Metabolic pathways - Bifidobacterium animalis subsp. lactis Bl12 (part 3 of 4)
KEGG pathway bani01100
Organism: Bifidobacterium animalis subsp. lactis Bl12 (Prokaryotes > Bacteria > Actinomycetota > Bifidobacterium)
Derived from the reference map by orthology, which does not show that the pathway is active here.

[Cysteine biosynthesis, methionine => cysteine (module M00609, partly present)]
5. L-Homocysteine <=> L-Cystathionine. Reaction R10305. No gene is listed for this step.
6. L-Cystathionine <=> L-Cysteine. Reaction R01001. No gene is listed for this step.

[Guanine ribonucleotide degradation, GMP => Urate (module M00959, partly present)]
1. GMP <=> Guanosine. GMP + H2O <=> Guanosine + Orthophosphate (R01227, EC 3.1.3.5). Catalysed by 5'-nucleotidase: BL12_02340.
2. Guanosine <=> Guanine. Guanosine + Orthophosphate <=> Guanine + alpha-D-Ribose 1-phosphate (R02147, EC 2.4.2.1). Catalysed by purine-nucleoside/S-methyl-5'-thioadenosine phosphorylase / adenosine deaminase: BL12_01670.
3. Guanine <=> Xanthine. Reaction R01676. No gene is listed for this step.
4. Xanthine <=> Urate. Reaction R02103 or R02107. No gene is listed for this step.

[GDP-Man biosynthesis, Fru-6P => GDP-Man (module M01000, partly present)]
1. D-Fructose 6-phosphate <=> D-Mannose 6-phosphate. D-Mannose 6-phosphate <=> D-Fructose 6-phosphate (R00772, EC 5.3.1.8). Catalysed by mannose-6-phosphate isomerase: manA (BL12_02260).
2. D-Mannose 6-phosphate <=> D-Mannose 1-phosphate. Reaction R01818. No gene is listed for this step.
3. D-Mannose 1-phosphate <=> GDP-mannose. GTP + D-Mannose 1-phosphate <=> Diphosphate + GDP-mannose (R00885, EC 2.7.7.13). Catalysed by mannose-1-phosphate guanylyltransferase: BL12_01470.

[Further reactions]
Propanoyl-CoA <=> (S)-Methylmalonyl-CoA. ATP + Propanoyl-CoA + HCO3- <=> ADP + Orthophosphate + (S)-Methylmalonyl-CoA (R01859, EC 6.4.1.3). Catalysed by propionyl-CoA carboxylase beta subunit: BL12_01590; acetyl-CoA/propionyl-CoA/long-chain acyl-CoA carboxylase, biotin carboxylase, biotin carboxyl carrier protein: BL12_00705, BL12_01585.
Acetaldehyde <=> Acetyl-CoA. Acetaldehyde + CoA + NAD+ <=> Acetyl-CoA + NADH + H+ (R00228, EC 1.2.1.10). Catalysed by acetaldehyde dehydrogenase / alcohol dehydrogenase: adhE (BL12_01900).
Phosphoenolpyruvate <=> Oxaloacetate. Orthophosphate + Oxaloacetate <=> H2O + Phosphoenolpyruvate + CO2 (R00345, EC 4.1.1.31). Catalysed by phosphoenolpyruvate carboxylase: BL12_00350.
2-Oxoglutarate <=> L-Glutamate. L-Glutamate + NADP+ + H2O <=> 2-Oxoglutarate + Ammonia + NADPH + H+ (R00248, EC 1.4.1.13, 1.4.1.4). Catalysed by glutamate dehydrogenase (NADP+): gdhA (BL12_00050); glutamate synthase (NADPH) large chain: gltB (BL12_04460); glutamate synthase (NADPH) small chain: BL12_04455.
7,8-Dihydroneopterin <=> 6-(Hydroxymethyl)-7,8-dihydropterin. 7,8-Dihydroneopterin <=> Glycolaldehyde + 6-(Hydroxymethyl)-7,8-dihydropterin (R03504, EC 4.1.2.25). Catalysed by dihydroneopterin aldolase / 2-amino-4-hydroxy-6-hydroxymethyldihydropteridine diphosphokinase: BL12_02520, Bl12_0462.
6-(Hydroxymethyl)-7,8-dihydropterin <=> 6-Hydroxymethyl-7,8-dihydropterin diphosphate. ATP + 6-(Hydroxymethyl)-7,8-dihydropterin <=> AMP + 6-Hydroxymethyl-7,8-dihydropterin diphosphate (R03503, EC 2.7.6.3). Catalysed by dihydroneopterin aldolase / 2-amino-4-hydroxy-6-hydroxymethyldihydropteridine diphosphokinase: BL12_02520, Bl12_0462.
Dihydropteroate <=> Dihydrofolate. ATP + Dihydropteroate + L-Glutamate <=> ADP + Orthophosphate + Dihydrofolate (R02237, EC 6.3.2.12, 6.3.2.17). Catalysed by dihydrofolate synthase / folylpolyglutamate synthase: BL12_05855.
Dihydrofolate <=> Tetrahydrofolate. Tetrahydrofolate + NAD+ <=> Dihydrofolate + NADH + H+ (R00936, EC 1.5.1.3). Catalysed by dihydrofolate reductase: BL12_02310.
Dihydrofolate <=> Tetrahydrofolate. Tetrahydrofolate + NADP+ <=> Dihydrofolate + NADPH + H+ (R00939, EC 1.5.1.3). Catalysed by dihydrofolate reductase: BL12_02310.
5'-Methylthioadenosine <=> 5-Methylthio-D-ribose. 5'-Methylthioadenosine + H2O <=> Adenine + 5-Methylthio-D-ribose (R01401, EC 3.2.2.9). Catalysed by adenosylhomocysteine nucleosidase: mtnN.
5'-Methylthioadenosine <=> S-Methyl-5-thio-D-ribose 1-phosphate. 5'-Methylthioadenosine + Orthophosphate <=> Adenine + S-Methyl-5-thio-D-ribose 1-phosphate (R01402, EC 2.4.2.28). Catalysed by purine-nucleoside/S-methyl-5'-thioadenosine phosphorylase / adenosine deaminase: BL12_01670.
Dolichyl phosphate D-mannose + [Protein]-L-serine <=> (Man)1 (Ser/Thr)1. Dolichyl phosphate D-mannose + [Protein]-L-serine <=> Dolichyl phosphate + G13027 (R07620, EC 2.4.1.109). Catalysed by dolichyl-phosphate-mannose-protein mannosyltransferase: BL12_07695.
L-Glutamate <=> L-Glutamyl-tRNA(Glu). tRNA(Glu) + L-Glutamate + ATP <=> L-Glutamyl-tRNA(Glu) + Diphosphate + AMP (R05578, EC 6.1.1.17). Catalysed by glutamyl-tRNA synthetase: gltX (BL12_01190).
2-Phosphoglycolate <=> Glycolate. 2-Phosphoglycolate + H2O <=> Glycolate + Orthophosphate (R01334, EC 3.1.3.18). Catalysed by phosphoglycolate phosphatase: BL12_04015.
Glycine <=> Ammonia. Glycine + Tetrahydrofolate + NAD+ <=> 5,10-Methylenetetrahydrofolate + Ammonia + CO2 + NADH + H+ (R01221, EC 1.4.1.27). Catalysed by dihydrolipoyl dehydrogenase: BL12_03505; glycine cleavage system H protein: gcvH (BL12_06840).
Riboflavin <=> FMN. ATP + Riboflavin <=> ADP + FMN (R00549, EC 2.7.1.26). Catalysed by riboflavin kinase / FMN adenylyltransferase: BL12_02095, Bl12_0390.
FMN <=> FAD. ATP + FMN <=> Diphosphate + FAD (R00161, EC 2.7.7.2). Catalysed by riboflavin kinase / FMN adenylyltransferase: BL12_02095, Bl12_0390.
4-Amino-5-hydroxymethyl-2-methylpyrimidine diphosphate + 2-(2-Carboxy-4-methylthiazol-5-yl)ethyl phosphate <=> Thiamin monophosphate. 4-Amino-5-hydroxymethyl-2-methylpyrimidine diphosphate + 2-(2-Carboxy-4-methylthiazol-5-yl)ethyl phosphate <=> Thiamin monophosphate + Diphosphate + CO2 (R10712, EC 2.5.1.3). Catalysed by hydroxymethylpyrimidine kinase / phosphomethylpyrimidine kinase / thiamine-phosphate diphosphorylase: thiD.
1,4-Dihydroxy-2-naphthoate + all-trans-Polyprenyl diphosphate <=> Demethylmenaquinol. all-trans-Polyprenyl diphosphate + 1,4-Dihydroxy-2-naphthoate <=> Demethylmenaquinol + Diphosphate + CO2 (R10757, EC 2.5.1.74). Catalysed by 1,4-dihydroxy-2-naphthoate polyprenyltransferase: menA (BL12_02235).
D-Xylulose <=> D-Xylulose 5-phosphate. ATP + D-Xylulose <=> ADP + D-Xylulose 5-phosphate (R01639, EC 2.7.1.17). Catalysed by xylulokinase: BL12_02625.
Nicotinate D-ribonucleotide <=> Deamino-NAD+. ATP + Nicotinate D-ribonucleotide <=> Diphosphate + Deamino-NAD+ (R03005, EC 2.7.7.18). Catalysed by nicotinate-nucleotide adenylyltransferase: nadD (BL12_03705).
Deamino-NAD+ <=> NAD+. ATP + Deamino-NAD+ + L-Glutamine + H2O <=> AMP + Diphosphate + NAD+ + L-Glutamate (R00257, EC 6.3.5.1). Catalysed by NAD+ synthase (glutamine-hydrolysing): BL12_05405, BL12_07875.
(Z)-But-2-ene-1,2,3-tricarboxylate <=> (2S,3R)-3-Hydroxybutane-1,2,3-tricarboxylate. (2S,3R)-3-Hydroxybutane-1,2,3-tricarboxylate <=> (Z)-But-2-ene-1,2,3-tricarboxylate + H2O (R04425, EC 4.2.1.99). Catalysed by aconitate hydratase A / 2-methylisocitrate dehydratase: acnA.
L-Leucine <=> 4-Methyl-2-oxopentanoate. L-Leucine + 2-Oxoglutarate <=> 4-Methyl-2-oxopentanoate + L-Glutamate (R01090, EC 2.6.1.42). Catalysed by branched-chain amino acid aminotransferase: BL12_04485.
Oxaloacetate <=> L-Aspartate. L-Aspartate + 2-Oxoglutarate <=> Oxaloacetate + L-Glutamate (R00355, EC 2.6.1.1). Catalysed by aspartate aminotransferase: BL12_01540; aspartate aminotransferase: BL12_01285.
Pyruvate <=> L-Alanine. L-Alanine + 2-Oxoglutarate <=> Pyruvate + L-Glutamate (R00258, EC 2.6.1.2). Catalysed by alanine-synthesizing transaminase: BL12_04235.
Indoleglycerol phosphate <=> Indole. Indoleglycerol phosphate <=> Indole + D-Glyceraldehyde 3-phosphate (R02340, EC 4.2.1.20). Catalysed by tryptophan synthase alpha chain: trpA (BL12_03945); tryptophan synthase beta chain: BL12_03940, Bl12_0737.
2-Dehydropantoate <=> (R)-Pantoate. (R)-Pantoate + NADP+ <=> 2-Dehydropantoate + NADPH + H+ (R02472, EC 1.1.1.169). Catalysed by 2-dehydropantoate 2-reductase: BL12_06390.
5,10-Methylenetetrahydrofolate <=> 5-Methyltetrahydrofolate. 5-Methyltetrahydrofolate + NAD+ <=> 5,10-Methylenetetrahydrofolate + NADH + H+ (R07168, EC 1.5.1.54). Catalysed by methylenetetrahydrofolate reductase (NADH): metF (BL12_04415).
2-Oxo-3-hydroxy-4-phosphobutanoate <=> O-Phospho-4-hydroxy-L-threonine. O-Phospho-4-hydroxy-L-threonine + 2-Oxoglutarate <=> 2-Oxo-3-hydroxy-4-phosphobutanoate + L-Glutamate (R05085, EC 2.6.1.52). Catalysed by phosphoserine aminotransferase: serC.
Thiamine <=> Thiamin diphosphate. ATP + Thiamine <=> AMP + Thiamin diphosphate (R00619, EC 2.7.6.2). Catalysed by thiamine pyrophosphokinase: BL12_05810.
L-Threonine <=> 2-Oxobutanoate. L-Threonine <=> 2-Oxobutanoate + Ammonia (R00996, EC 4.3.1.19). Catalysed by threonine dehydratase: ilvA (BL12_07920).
Ammonia <=> L-Glutamine. ATP + L-Glutamate + Ammonia <=> ADP + Orthophosphate + L-Glutamine (R00253, EC 6.3.1.2). Catalysed by glutamine synthetase: glnA (BL12_03495), glnA (BL12_06105).
Very-long-chain acyl-CoA <=> Very-long-chain alpha-carboxyacyl-CoA. ATP + Very-long-chain acyl-CoA + HCO3- <=> ADP + Orthophosphate + Very-long-chain alpha-carboxyacyl-CoA (R13256, EC 6.4.1.-). Catalysed by acetyl-CoA/propionyl-CoA/long-chain acyl-CoA carboxylase, biotin carboxylase, biotin carboxyl carrier protein: BL12_00705, BL12_01585.
Chorismate <=> Anthranilate. Chorismate + Ammonia <=> Anthranilate + Pyruvate + H2O (R00985, EC 4.1.3.27). Catalysed by anthranilate synthase component I: BL12_03920.
Chorismate <=> Anthranilate. Chorismate + L-Glutamine <=> Anthranilate + Pyruvate + L-Glutamate (R00986, EC 4.1.3.27). Catalysed by anthranilate synthase component I: BL12_03920.
Anthranilate <=> N-(5-Phospho-D-ribosyl)anthranilate. N-(5-Phospho-D-ribosyl)anthranilate + Diphosphate <=> Anthranilate + 5-Phospho-alpha-D-ribose 1-diphosphate (R01073, EC 2.4.2.18). Catalysed by anthranilate phosphoribosyltransferase: trpD (BL12_05530), Bl12_1032.
N-(5-Phospho-D-ribosyl)anthranilate <=> 1-(2-Carboxyphenylamino)-1-deoxy-D-ribulose 5-phosphate (R03509, EC 5.3.1.24). Catalysed by phosphoribosyl isomerase A: priA.
Indoleglycerol phosphate <=> L-Tryptophan. L-Serine + Indoleglycerol phosphate <=> L-Tryptophan + D-Glyceraldehyde 3-phosphate + H2O (R02722, EC 4.2.1.20). Catalysed by tryptophan synthase alpha chain: trpA; tryptophan synthase beta chain: BL12_03940, Bl12_0737.
O-Phospho-L-homoserine <=> L-Threonine. O-Phospho-L-homoserine + H2O <=> L-Threonine + Orthophosphate (R01466, EC 4.2.3.1). Catalysed by threonine synthase: thrC (BL12_03690).
L-Ribulose 5-phosphate <=> D-Xylulose 5-phosphate (R05850, EC 5.1.3.4). Catalysed by L-ribulose-5-phosphate 4-epimerase: BL12_00335.
L-Serine <=> Pyruvate. L-Serine <=> Pyruvate + Ammonia (R00220, EC 4.3.1.17, 4.3.1.19). Catalysed by L-serine dehydratase: BL12_05045; threonine dehydratase: ilvA.
L-Glutamate + L-Cysteine <=> gamma-L-Glutamyl-L-cysteine. ATP + L-Glutamate + L-Cysteine <=> ADP + Orthophosphate + gamma-L-Glutamyl-L-cysteine (R00894, EC 6.3.2.2). Catalysed by glutamate---cysteine ligase: BL12_06565.
gamma-L-Glutamyl-S-(hercyn-2-yl)-L-cysteine S-oxide <=> S-(Hercyn-2-yl)-L-cysteine S-oxide. gamma-L-Glutamyl-S-(hercyn-2-yl)-L-cysteine S-oxide + H2O <=> S-(Hercyn-2-yl)-L-cysteine S-oxide + L-Glutamate (R11021, EC 3.5.1.118). Catalysed by gamma-glutamyl hercynylcysteine S-oxide hydrolase: BL12_07640.
1D-myo-Inositol 3-phosphate <=> myo-Inositol. 1D-myo-Inositol 3-phosphate + H2O <=> myo-Inositol + Orthophosphate (R01187, EC 3.1.3.25). Catalysed by myo-inositol-1(or 4)-monophosphatase: BL12_03200.
Dihydrolipoylprotein <=> Lipoylprotein. Dihydrolipoylprotein + NAD+ <=> Lipoylprotein + NADH + H+ (R03815, EC 1.8.1.4). Catalysed by dihydrolipoyl dehydrogenase: BL12_03505.
1-Acyl-sn-glycerol 3-phosphate <=> Phosphatidate. Phosphatidate + CoA <=> 1-Acyl-sn-glycerol 3-phosphate + Acyl-CoA (R02241, EC 2.3.1.51). Catalysed by 1-acyl-sn-glycerol-3-phosphate acyltransferase: BL12_05520.
(S)-1-Pyrroline-5-carboxylate <=> L-Proline. L-Proline + NAD+ <=> (S)-1-Pyrroline-5-carboxylate + NADH + H+ (R01248, EC 1.5.1.2). Catalysed by pyrroline-5-carboxylate reductase: proC.
Phosphatidate <=> CDP-diacylglycerol. CTP + Phosphatidate <=> Diphosphate + CDP-diacylglycerol (R01799, EC 2.7.7.41). Catalysed by phosphatidate cytidylyltransferase: BL12_03885.
L-Arogenate <=> L-Phenylalanine. L-Arogenate <=> L-Phenylalanine + H2O + CO2 (R00691, EC 4.2.1.51). Catalysed by chorismate mutase / prephenate dehydratase: BL12_05760.
UDP-alpha-D-galactose <=> UDP-alpha-D-galactofuranose (R00505, EC 5.4.99.9). Catalysed by UDP-galactopyranose mutase: glf (BL12_07520), Bl12_1412.
Hexadecanoic acid <=> Palmitoyl-CoA. ATP + Hexadecanoic acid + CoA <=> AMP + Palmitoyl-CoA + Diphosphate (R01280, EC 6.2.1.3). Catalysed by long-chain-fatty-acid---CoA ligase: BL12_03395, BL12_03855, BL12_04515, BL12_07045.
D-Ribose 5-phosphate <=> 5-Phospho-alpha-D-ribose 1-diphosphate. ATP + D-Ribose 5-phosphate <=> AMP + 5-Phospho-alpha-D-ribose 1-diphosphate (R01049, EC 2.7.6.1). Catalysed by ribose-phosphate pyrophosphokinase: BL12_03710, BL12_07480.
D-Ribose 5-phosphate + D-Glyceraldehyde 3-phosphate + L-Glutamine <=> Pyridoxal phosphate. D-Ribose 5-phosphate + D-Glyceraldehyde 3-phosphate + L-Glutamine <=> Pyridoxal phosphate + L-Glutamate + 3 H2O + Orthophosphate (R10089, EC 4.3.3.6). Catalysed by pyridoxal 5'-phosphate synthase pdxS subunit: pdxS (BL12_07000); pyridoxal 5'-phosphate synthase pdxT subunit: pdxT (BL12_07005).
2-Oxoadipate <=> Glutaryl-CoA. 2-Oxoadipate + CoA + NAD+ <=> Glutaryl-CoA + CO2 + NADH + H+ (R01933, EC 1.2.1.-). Catalysed by dihydrolipoyl dehydrogenase: BL12_03505.
Malonyl-[acyl-carrier protein] + Hexadecanoyl-[acp] <=> 3-Oxostearoyl-[acp]. Hexadecanoyl-[acp] + Malonyl-[acyl-carrier protein] <=> 3-Oxostearoyl-[acp] + Acyl-carrier protein + CO2 (R07762, EC 2.3.1.-). Catalysed by fatty acid synthase, bacteria type: BL12_01595.
3-Oxostearoyl-[acp] <=> (3R)-3-Hydroxyoctadecanoyl-[acyl-carrier protein]. 3-Oxostearoyl-[acp] + NADPH + H+ <=> (3R)-3-Hydroxyoctadecanoyl-[acyl-carrier protein] + NADP+ (R07763, EC 2.3.1.-). Catalysed by fatty acid synthase, bacteria type: BL12_01595.
(3R)-3-Hydroxyoctadecanoyl-[acyl-carrier protein] <=> (2E)-Octadecenoyl-[acp]. (3R)-3-Hydroxyoctadecanoyl-[acyl-carrier protein] <=> (2E)-Octadecenoyl-[acp] + H2O (R07764, EC 2.3.1.-). Catalysed by fatty acid synthase, bacteria type: BL12_01595.
(2E)-Octadecenoyl-[acp] <=> Octadecanoyl-[acyl-carrier protein]. (2E)-Octadecenoyl-[acp] + NADH + H+ <=> Octadecanoyl-[acyl-carrier protein] + NAD+ (R07765, EC 2.3.1.-). Catalysed by fatty acid synthase, bacteria type: BL12_01595.
Octanoic acid <=> [Lipoyl-carrier protein E2]-N6-octanoyl-L-lysine. ATP + Octanoic acid + Lipoyl-carrier protein E2 <=> [Lipoyl-carrier protein E2]-N6-octanoyl-L-lysine + AMP + Diphosphate (R12429, EC 6.3.1.20). Catalysed by lipoate---protein ligase: BL12_06810.
CoA <=> Acyl-carrier protein. CoA + Apo-[acyl-carrier protein] <=> Adenosine 3',5'-bisphosphate + Acyl-carrier protein (R01625, EC 2.7.8.7). Catalysed by holo-[acyl-carrier protein] synthase: BL12_01600.
Hexadecanoyl-[acp] <=> Palmitoyl-CoA. Hexadecanoyl-[acp] + CoA <=> Palmitoyl-CoA + Acyl-carrier protein (R10700, EC 2.3.1.-). Catalysed by fatty acid synthase, bacteria type: BL12_01595.
Propanoyl-CoA <=> Propanoyl phosphate. Propanoyl-CoA + Orthophosphate <=> Propanoyl phosphate + CoA (R00921, EC 2.3.1.8). Catalysed by phosphate acetyltransferase: pta.
Fumarate <=> L-Aspartate. L-Aspartate <=> Fumarate + Ammonia (R00490, EC 4.3.1.1). Catalysed by aspartate ammonia-lyase: BL12_05155.
L-Glutamate <=> L-Glutamine. L-Glutamine + H2O <=> L-Glutamate + Ammonia (R00256, EC 6.3.5.5). Catalysed by carbamoyl-phosphate synthase large subunit: carB; carbamoyl-phosphate synthase small subunit: carA.
L-Glutamate <=> D-Glutamate (R00260, EC 5.1.1.3). Catalysed by glutamate racemase: murI (BL12_06335).
2-Oxoglutarate <=> L-Glutamate. 2 L-Glutamate + NADP+ <=> L-Glutamine + 2-Oxoglutarate + NADPH + H+ (R00114, EC 1.4.1.13). Catalysed by glutamate synthase (NADPH) large chain: gltB; glutamate synthase (NADPH) small chain: BL12_04455.
(4R)-4-Hydroxy-2-oxoglutarate <=> L-erythro-4-Hydroxyglutamate. L-erythro-4-Hydroxyglutamate + 2-Oxoglutarate <=> (4R)-4-Hydroxy-2-oxoglutarate + L-Glutamate (R05052, EC 2.6.1.1). Catalysed by aspartate aminotransferase: BL12_01540; aspartate aminotransferase: BL12_01285.
Pyridoxine <=> Pyridoxine phosphate. ATP + Pyridoxine <=> ADP + Pyridoxine phosphate (R01909, EC 2.7.1.35). Catalysed by pyridoxine kinase: BL12_05300.
Glycine <=> L-Threonine. L-Threonine <=> Glycine + Acetaldehyde (R00751, EC 4.1.2.48). Catalysed by threonine aldolase: BL12_03080.
Pyruvate <=> Acetyl-CoA. Pyruvate + CoA + NAD+ <=> Acetyl-CoA + CO2 + NADH + H+ (R00209, EC 1.2.1.104). Catalysed by dihydrolipoyl dehydrogenase: BL12_03505.
Pyruvate <=> Acetyl-CoA. Acetyl-CoA + Formate <=> CoA + Pyruvate (R00212, EC 2.3.1.54). Catalysed by formate C-acetyltransferase: pflB (BL12_05395).
Pyruvate <=> (S)-Lactate. (S)-Lactate + NAD+ <=> Pyruvate + NADH + H+ (R00703, EC 1.1.1.27). Catalysed by L-lactate dehydrogenase: BL12_01615, BL12_06085.
Pyruvate <=> L-Cysteine. L-Cysteine + H2O <=> Hydrogen sulfide + Pyruvate + Ammonia (R00782, EC 4.4.1.13). Catalysed by cysteine-S-conjugate beta-lyase: BL12_02180; cysteine-S-conjugate beta-lyase: BL12_04745, BL12_05345.
L-Cystine <=> Thiocysteine. L-Cystine + H2O <=> Pyruvate + Ammonia + Thiocysteine (R02408, EC 4.4.1.13). Catalysed by cysteine-S-conjugate beta-lyase: BL12_02180; cysteine-S-conjugate beta-lyase: BL12_04745, BL12_05345.
L-Cysteate <=> 3-Sulfopyruvate. L-Cysteate + 2-Oxoglutarate <=> 3-Sulfopyruvate + L-Glutamate (R02433, EC 2.6.1.1). Catalysed by aspartate aminotransferase: BL12_01540; aspartate aminotransferase: BL12_01285.
D-Alanine <=> D-Alanyl-D-alanine. ATP + 2 D-Alanine <=> ADP + Orthophosphate + D-Alanyl-D-alanine (R01150, EC 6.3.2.4). Catalysed by D-alanine-D-alanine ligase: BL12_01250.
3-Sulfinylpyruvate <=> 3-Sulfino-L-alanine. 3-Sulfino-L-alanine + 2-Oxoglutarate <=> 3-Sulfinylpyruvate + L-Glutamate (R02619, EC 2.6.1.1). Catalysed by aspartate aminotransferase: BL12_01540; aspartate aminotransferase: BL12_01285.
Mercaptopyruvate <=> L-Cysteine. L-Cysteine + 2-Oxoglutarate <=> Mercaptopyruvate + Glutamate (R00896, EC 2.6.1.1). Catalysed by aspartate aminotransferase: BL12_01540; aspartate aminotransferase: BL12_01285.
Phosphoenolpyruvate <=> Pyruvate. Nucleoside triphosphate + Pyruvate <=> NDP + Phosphoenolpyruvate (R02320, EC 2.7.1.40). Catalysed by pyruvate kinase: pyk.
2-Oxoglutarate <=> Succinyl-CoA. 2-Oxoglutarate + CoA + NAD+ <=> Succinyl-CoA + CO2 + NADH + H+ (R08549, EC 1.2.1.105). Catalysed by dihydrolipoyl dehydrogenase: BL12_03505.
D-Glutamate <=> 5-Oxo-D-proline. D-Glutamate <=> 5-Oxo-D-proline + H2O (R01583, EC 4.2.1.48). Catalysed by D-glutamate cyclase: BL12_00715.
Mandelonitrile <=> Prunasin. Prunasin + H2O <=> Mandelonitrile + D-Glucose (R02558, EC 3.2.1.21). Catalysed by beta-glucosidase: BL12_00235, BL12_07720; beta-glucosidase: BL12_00760.
Prunasin <=> Amygdalin. Prunasin + D-Glucose <=> Amygdalin + H2O (R02985, EC 3.2.1.21). Catalysed by beta-glucosidase: BL12_00235, BL12_07720; beta-glucosidase: BL12_00760.
Quercetin <=> Isoquercitrin. Isoquercitrin + H2O <=> Quercetin + beta-D-Glucose (R13065, EC 3.2.1.21). Catalysed by beta-glucosidase: BL12_00235, BL12_07720; beta-glucosidase: BL12_00760.
Itaconate <=> Itaconyl-CoA. ATP + Itaconate + CoA <=> ADP + Orthophosphate + Itaconyl-CoA (R02404, EC 6.2.1.5). Catalysed by succinyl-CoA synthetase alpha subunit: sucD; succinyl-CoA synthetase beta subunit: sucC.
GTP <=> Guanosine 3'-diphosphate 5'-triphosphate. ATP + GTP <=> AMP + Guanosine 3'-diphosphate 5'-triphosphate (R00429, EC 2.7.6.5). Catalysed by GTP diphosphokinase / guanosine-3',5'-bis(diphosphate) 3'-diphosphatase: BL12_05435; GTP pyrophosphokinase: BL12_05595.
Guanosine 3'-diphosphate 5'-triphosphate <=> Guanosine 3',5'-bis(diphosphate). Guanosine 3'-diphosphate 5'-triphosphate + H2O <=> Guanosine 3',5'-bis(diphosphate) + Orthophosphate (R03409, EC 3.6.1.11, 3.6.1.40). Catalysed by exopolyphosphatase / guanosine-5'-triphosphate,3'-diphosphate pyrophosphatase: BL12_05060.
Guanosine 3',5'-bis(diphosphate) <=> GDP. Guanosine 3',5'-bis(diphosphate) + H2O <=> GDP + Diphosphate (R00336, EC 3.1.7.2). Catalysed by GTP diphosphokinase / guanosine-3',5'-bis(diphosphate) 3'-diphosphatase: BL12_05435.
GDP <=> GTP. GTP + Pyruvate <=> GDP + Phosphoenolpyruvate (R00430, EC 2.7.1.40). Catalysed by pyruvate kinase: pyk.
Guanine <=> GMP. GMP + Diphosphate <=> Guanine + 5-Phospho-alpha-D-ribose 1-diphosphate (R01229, EC 2.4.2.22, 2.4.2.8). Catalysed by hypoxanthine phosphoribosyltransferase: hpt (BL12_02510); xanthine phosphoribosyltransferase: BL12_04730.
Xanthine <=> Xanthosine 5'-phosphate. Xanthosine 5'-phosphate + Diphosphate <=> Xanthine + 5-Phospho-alpha-D-ribose 1-diphosphate (R02142, EC 2.4.2.22, 2.4.2.8). Catalysed by hypoxanthine phosphoribosyltransferase: hpt; xanthine phosphoribosyltransferase: BL12_04730.
Xanthosine 5'-phosphate <=> Xanthosine. Xanthosine 5'-phosphate + H2O <=> Xanthosine + Orthophosphate (R02719, EC 3.1.3.5). Catalysed by 5'-nucleotidase: BL12_02340.
dGTP <=> dGMP. dGTP + H2O <=> dGMP + Diphosphate (R01855, EC 3.6.1.-). Catalysed by XTP/dITP diphosphohydrolase: BL12_01445.
Deoxyguanosine <=> dGMP. dGMP + H2O <=> Deoxyguanosine + Orthophosphate (R01968, EC 3.1.3.5). Catalysed by 5'-nucleotidase: BL12_02340.
GTP <=> dGTP. GTP + Formate <=> dGTP + CO2 + H2O (R11633, EC 1.1.98.6). Catalysed by ribonucleoside-triphosphate reductase (formate): nrdD (BL12_06595).
Dihydrofolate <=> Folate. Dihydrofolate + NAD+ <=> Folate + NADH + H+ (R02235, EC 1.5.1.3). Catalysed by dihydrofolate reductase: BL12_02310.
Folate <=> Tetrahydrofolate. Tetrahydrofolate + 2 NAD+ <=> Folate + 2 NADH + 2 H+ (R00937, EC 1.5.1.3). Catalysed by dihydrofolate reductase: BL12_02310.
Folinic acid <=> 5,10-Methenyltetrahydrofolate. ATP + Folinic acid + H+ <=> ADP + Orthophosphate + 5,10-Methenyltetrahydrofolate (R02301, EC 6.3.3.2). Catalysed by 5-formyltetrahydrofolate cyclo-ligase: BL12_01790.
Tetrahydrofolate <=> 10-Formyltetrahydrofolate. L-Methionyl-tRNA + 10-Formyltetrahydrofolate <=> Tetrahydrofolate + N-Formylmethionyl-tRNA (R03940, EC 2.1.2.9). Catalysed by methionyl-tRNA formyltransferase: fmt (BL12_03175).
Folate <=> Tetrahydrofolate. Tetrahydrofolate + 2 NADP+ <=> Folate + 2 NADPH + 2 H+ (R00940, EC 1.5.1.3). Catalysed by dihydrofolate reductase: BL12_02310.
Dihydrofolate <=> Folate. Dihydrofolate + NADP+ <=> Folate + NADPH + H+ (R02236, EC 1.5.1.3). Catalysed by dihydrofolate reductase: BL12_02310.
L-Methionine <=> Methanethiol. O-Acetyl-L-homoserine + Methanethiol <=> L-Methionine + Acetate (R00651, EC 2.5.1.49). Catalysed by O-acetylhomoserine (thiol)-lyase: BL12_02185, BL12_02545, BL12_05295.
Adenosine <=> Adenine. Adenosine + Orthophosphate <=> Adenine + alpha-D-Ribose 1-phosphate (R01561, EC 2.4.2.1). Catalysed by purine-nucleoside/S-methyl-5'-thioadenosine phosphorylase / adenosine deaminase: BL12_01670.
AMP <=> Adenine. AMP + Diphosphate <=> Adenine + 5-Phospho-alpha-D-ribose 1-diphosphate (R00190, EC 2.4.2.7). Catalysed by adenine phosphoribosyltransferase: BL12_04090.
dATP <=> dADP. dATP + Pyruvate <=> dADP + Phosphoenolpyruvate (R01138, EC 2.7.1.40). Catalysed by pyruvate kinase: pyk.
dADP <=> dAMP. ATP + dAMP <=> ADP + dADP (R01547, EC 2.7.4.3). Catalysed by adenylate kinase: BL12_02025.
dAMP <=> Deoxyadenosine. dAMP + H2O <=> Deoxyadenosine + Orthophosphate (R02088, EC 3.1.3.5). Catalysed by 5'-nucleotidase: BL12_02340.
ATP <=> dATP. ATP + Formate <=> dATP + CO2 + H2O (R11634, EC 1.1.98.6). Catalysed by ribonucleoside-triphosphate reductase (formate): nrdD.
1-(5'-Phosphoribosyl)-5-amino-4-imidazolecarboxamide <=> 5-Amino-4-imidazolecarboxyamide. 1-(5'-Phosphoribosyl)-5-amino-4-imidazolecarboxamide + Diphosphate <=> 5-Amino-4-imidazolecarboxyamide + 5-Phospho-alpha-D-ribose 1-diphosphate (R04378, EC 2.4.2.7). Catalysed by adenine phosphoribosyltransferase: BL12_04090.
Inosine <=> Hypoxanthine. Inosine + H2O <=> Hypoxanthine + D-Ribose (R01770, EC 3.2.2.2). Catalysed by inosine/uridine nucleosidase: BL12_07200.
Hypoxanthine <=> Adenine. Adenine + H2O <=> Hypoxanthine + Ammonia (R01244, EC 3.5.4.2). Catalysed by adenine deaminase: BL12_04790.
IMP <=> Hypoxanthine. IMP + Diphosphate <=> Hypoxanthine + 5-Phospho-alpha-D-ribose 1-diphosphate (R01132, EC 2.4.2.8). Catalysed by hypoxanthine phosphoribosyltransferase: hpt.
Dimethylallyl diphosphate <=> tRNA containing 6-isopentenyladenosine. Dimethylallyl diphosphate + tRNA adenine <=> Diphosphate + tRNA containing 6-isopentenyladenosine (R01122, EC 2.5.1.75). Catalysed by tRNA dimethylallyltransferase: miaA (BL12_05585).
3-Methyl-2-oxobutanoic acid <=> L-Valine. L-Valine + Pyruvate <=> 3-Methyl-2-oxobutanoic acid + L-Alanine (R01215, EC 2.6.1.66). Catalysed by alanine-synthesizing transaminase: BL12_04235.
2-Oxobutanoate <=> Propanoyl-CoA. 2-Oxobutanoate + CoA <=> Propanoyl-CoA + Formate (R06987, EC 2.3.1.54). Catalysed by formate C-acetyltransferase: pflB.
alpha-D-Glucose <=> D-Fructose (R00878, EC 5.3.1.5). Catalysed by xylose isomerase: xylA (BL12_02575).
D-Fructose <=> D-Fructose 6-phosphate. ATP + D-Fructose <=> ADP + D-Fructose 6-phosphate (R00760, EC 2.7.1.4). Catalysed by fructokinase: BL12_05890.
D-Fructose 1-phosphate <=> Glycerone phosphate. D-Fructose 1-phosphate <=> Glycerone phosphate + D-Glyceraldehyde (R02568, EC 4.1.2.13). Catalysed by fructose-bisphosphate aldolase, class II: fbaA.
alpha-D-Glucose <=> beta-D-Glucose (R01602, EC 5.1.3.3). Catalysed by aldose 1-epimerase: BL12_05830, Bl12_1088.
beta-D-Glucose <=> beta-D-Glucose 6-phosphate. Polyphosphate + beta-D-Glucose <=> Polyphosphate + beta-D-Glucose 6-phosphate (R02187, EC 2.7.1.63). Catalysed by polyphosphate glucokinase: BL12_03455.
alpha-D-Glucose <=> Dextrin. Dextrin + H2O <=> D-Glucose + Dextrin (R01791, EC 3.2.1.10). Catalysed by oligo-1,6-glucosidase: BL12_07925, Bl12_1482.
CTP <=> CMP. CTP + H2O <=> CMP + Diphosphate (R00515, EC 3.6.1.-). Catalysed by nucleoside triphosphate pyrophosphatase: BL12_07050.
CMP <=> Cytidine. CMP + H2O <=> Cytidine + Orthophosphate (R00511, EC 3.1.3.5). Catalysed by 5'-nucleotidase: BL12_02340.
Uridine <=> Uracil. Uridine + H2O <=> Uracil + D-Ribose (R01080, EC 3.2.2.3). Catalysed by inosine/uridine nucleosidase: BL12_07200.
dCTP <=> dUTP. dCTP + H2O <=> dUTP + Ammonia (R02325, EC 3.5.4.13). Catalysed by dCTP deaminase: dcd (BL12_07985).
dUDP <=> dUMP. ATP + dUMP <=> ADP + dUDP (R02098, EC 2.7.4.9). Catalysed by dTMP kinase: tmk.
dUTP <=> UTP. UTP + Formate <=> dUTP + CO2 + H2O (R11635, EC 1.1.98.6). Catalysed by ribonucleoside-triphosphate reductase (formate): nrdD.
CTP <=> dCTP. CTP + Formate <=> dCTP + CO2 + H2O (R11636, EC 1.1.98.6). Catalysed by ribonucleoside-triphosphate reductase (formate): nrdD.
L-Serine <=> Dehydroalanine. L-Serine <=> Dehydroalanine + H2O (R00590, EC 4.3.1.17). Catalysed by L-serine dehydratase: BL12_05045.
L-Serine <=> L-Cysteine. L-Serine + Hydrogen sulfide <=> L-Cysteine + H2O (R00891, EC 4.2.1.22). Catalysed by cystathionine beta-synthase: BL12_02835.
Chitobiose <=> N-Acetyl-D-glucosamine. Chitobiose + H2O <=> 2 N-Acetyl-D-glucosamine (R00022, EC 3.2.1.52). Catalysed by beta-N-acetylhexosaminidase: BL12_05115.
Hydroxyproline <=> L-1-Pyrroline-3-hydroxy-5-carboxylate. Hydroxyproline + NAD+ <=> L-1-Pyrroline-3-hydroxy-5-carboxylate + NADH + H+ (R03291, EC 1.5.1.2). Catalysed by pyrroline-5-carboxylate reductase: proC.
Hydroxyproline <=> L-1-Pyrroline-3-hydroxy-5-carboxylate. Hydroxyproline + NADP+ <=> L-1-Pyrroline-3-hydroxy-5-carboxylate + NADPH + H+ (R03293, EC 1.5.1.2). Catalysed by pyrroline-5-carboxylate reductase: proC.
alpha-D-Ribose 1-phosphate <=> D-Ribose 5-phosphate (R01057, EC 5.4.2.2). Catalysed by phosphoglucomutase: pgm, Bl12_0397.
UMP <=> UTP. UTP + H2O <=> UMP + Diphosphate (R00662, EC 3.6.1.-). Catalysed by nucleoside triphosphate pyrophosphatase: BL12_07050.
UMP <=> Uridine. UMP + H2O <=> Uridine + Orthophosphate (R00963, EC 3.1.3.5). Catalysed by 5'-nucleotidase: BL12_02340.
UMP <=> Uracil. UMP + Diphosphate <=> Uracil + 5-Phospho-alpha-D-ribose 1-diphosphate (R00966, EC 2.4.2.9). Catalysed by uracil phosphoribosyltransferase: upp (BL12_01005).
Thiamin diphosphate <=> Thiamin triphosphate. Thiamin diphosphate + ADP <=> Thiamin triphosphate + AMP (R11319, EC 2.7.4.3). Catalysed by adenylate kinase: BL12_02025.
Inositol 1-phosphate <=> myo-Inositol. Inositol 1-phosphate + H2O <=> myo-Inositol + Orthophosphate (R01185, EC 3.1.3.25). Catalysed by myo-inositol-1(or 4)-monophosphatase: BL12_03200.
1-Phosphatidyl-D-myo-inositol <=> Phosphatidyl-myo-inositol monomannoside. GDP-D-mannose + 1-Phosphatidyl-D-myo-inositol <=> GDP + Phosphatidyl-myo-inositol monomannoside (R12038, EC 2.4.1.345). Catalysed by phosphatidyl-myo-inositol alpha-mannosyltransferase: BL12_04120, BL12_05490.
Phosphatidyl-myo-inositol monomannoside <=> Triacylated phosphatidyl-myo-inositol monomannoside. Acyl-CoA + Phosphatidyl-myo-inositol monomannoside <=> CoA + Triacylated phosphatidyl-myo-inositol monomannoside (R12039, EC 2.3.1.265). Catalysed by phosphatidylinositol dimannoside acyltransferase: BL12_04125.
Phosphatidyl-myo-inositol dimannoside <=> Triacylated phosphatidyl-myo-inositol dimannoside. Acyl-CoA + Phosphatidyl-myo-inositol dimannoside <=> CoA + Triacylated phosphatidyl-myo-inositol dimannoside (R12042, EC 2.3.1.265). Catalysed by phosphatidylinositol dimannoside acyltransferase: BL12_04125.
